Ribosome - Microbacterium sp. 1.5R
KEGG pathway micr03010
Organism: Microbacterium sp. 1.5R (Prokaryotes > Bacteria > Actinomycetota > Microbacterium)
Projected from a reference pathway through KEGG orthologs, so not all of it need apply to this organism.
Class: Genetic Information Processing > Translation

Genes
  BMW26_10990: 16S ribosomal RNA [K01977]
  BMW26_15240: 16S ribosomal RNA [K01977]
  BMW26_10985: 23S ribosomal RNA [K01980]
  BMW26_15235: 23S ribosomal RNA [K01980]
  rrf (BMW26_10980): 5S ribosomal RNA [K01985]
  rrf (BMW26_15230): 5S ribosomal RNA [K01985]
  BMW26_10475: 30S ribosomal protein S1 [K02945]
  BMW26_07920: 30S ribosomal protein S2 [K02967]
  BMW26_13095: 30S ribosomal protein S3 [K02982]
  BMW26_08715: 30S ribosomal protein S4 [K02986]
  BMW26_13045: 30S ribosomal protein S5 [K02988]
  BMW26_17165: 30S ribosomal protein S6 [K02990]
  BMW26_13270: 30S ribosomal protein S7 [K02992]
  BMW26_13060: 30S ribosomal protein S8 [K02994]
  BMW26_04040: 30S ribosomal protein S9 [K02996]
  BMW26_13130: 30S ribosomal protein S10 [K02946]
  BMW26_12995: 30S ribosomal protein S11 [K02948]
  BMW26_13275: 30S ribosomal protein S12 [K02950]
  BMW26_13000: 30S ribosomal protein S13 [K02952]
  BMW26_16655: 30S ribosomal protein S14 [K02954]
  BMW26_07025: 30S ribosomal protein S15 [K02956]
  BMW26_07730: 30S ribosomal protein S16 [K02959]
  BMW26_13080: 30S ribosomal protein S17 [K02961]
  BMW26_17155: 30S ribosomal protein S18 [K02963]
  BMW26_13105: 30S ribosomal protein S19 [K02965]
  BMW26_10000: 30S ribosomal protein S20 [K02968]
  BMW26_12830: 50S ribosomal protein L1 [K02863]
  BMW26_13110: 50S ribosomal protein L2 [K02886]
  BMW26_13125: 50S ribosomal protein L3 [K02906]
  BMW26_13120: 50S ribosomal protein L4 [K02926]
  BMW26_13065: 50S ribosomal protein L5 [K02931]
  BMW26_13055: 50S ribosomal protein L6 [K02933]
  BMW26_17150: 50S ribosomal protein L9 [K02939]
  BMW26_12760: 50S ribosomal protein L10 [K02864]
  BMW26_12835: 50S ribosomal protein L11 [K02867]
  BMW26_12755: 50S ribosomal protein L7/L12 [K02935]
  BMW26_04035: 50S ribosomal protein L13 [K02871]
  BMW26_13075: 50S ribosomal protein L14 [K02874]
  BMW26_13035: 50S ribosomal protein L15 [K02876]
  BMW26_13090: 50S ribosomal protein L16 [K02878]
  BMW26_12985: 50S ribosomal protein L17 [K02879]
  BMW26_13050: 50S ribosomal protein L18 [K02881]
  BMW26_07775: 50S ribosomal protein L19 [K02884]
  BMW26_11125: 50S ribosomal protein L20 [K02887]
  BMW26_10135: 50S ribosomal protein L21 [K02888]
  BMW26_13100: 50S ribosomal protein L22 [K02890]
  BMW26_13115: 50S ribosomal protein L23 [K02892]
  BMW26_13070: 50S ribosomal protein L24 [K02895]
  BMW26_11585: 50S ribosomal protein L25/general stress protein Ctc [K02897]
  BMW26_10130: 50S ribosomal protein L27 [K02899]
  BMW26_16665: 50S ribosomal protein L28 [K02902]
  BMW26_13085: 50S ribosomal protein L29 [K02904]
  BMW26_13040: 50S ribosomal protein L30 [K02907]
  BMW26_09635: 50S ribosomal protein L31 [K02909]
  BMW26_07620: 50S ribosomal protein L32 [K02911]
  BMW26_16660: 50S ribosomal protein L33 [K02913]
  BMW26_17370: 50S ribosomal protein L34 [K02914]
  BMW26_11130: 50S ribosomal protein L35 [K02916]
  BMW26_13005: 50S ribosomal protein L36 [K02919]
